One subsystem of EMBL GEMs Shuttleworthia satelles DSM 14600, a genome-scale metabolic model of Shuttleworthia satelles DSM 14600: 74 reactions and 62 genes.
The model file names no subsystems; reactions are grouped by the subsystem or pathway that their identifiers have in BiGG, VMH, KEGG or MetaCyc, so a group may be only a fragment of its pathway.

reaction | equation | compartment | EC | gene rule | PMID
S-Propane-1,2-diol facilitated transport | (S)-Propane-1,2-diol [extracellular space] ⇌ (S)-Propane-1,2-diol [cytosol] | several | - | - | -
Lacaldehyde reductase (S-propane-1,2-diol forming) | H+ + L-Lactaldehyde + NADH ⇌ (S)-Propane-1,2-diol + NAD+ | cytosol | 1.1.1.77 | WP_045000283.1 | -
5-dehydro-D-gluconate reductase | 5-Dehydro-D-gluconate + H+ + NADPH ⇌ D-Gluconate + NADP+ | cytosol | 1.1.1.69 | - | -
N-Acetylneuraminate lyase | N-Acetylneuraminate → N-Acetyl-D-mannosamine + Pyruvate | cytosol | 4.1.3.3 | WP_006905791.1 | -
N-acetyl-D-mannosamine kinase | N-Acetyl-D-mannosamine + ATP → N-Acetyl-D-mannosamine 6-phosphate + ADP + H+ | cytosol | 2.7.1.60 | WP_006906658.1 | -
N-acetylmannosamine 6-phosphate epimerase | N-Acetyl-D-mannosamine 6-phosphate ⇌ N-Acetyl-D-glucosamine 6-phosphate | cytosol | 5.1.3.9 | WP_006905796.1 | -
N-acetylglucosamine-6-phosphate deacetylase | N-Acetyl-D-glucosamine 6-phosphate + H2O → Acetate + D-Glucosamine 6-phosphate | cytosol | 3.5.1.25 | WP_006905249.1 | -
Glucosamine-6-phosphate deaminase | D-Glucosamine 6-phosphate + H2O → D-Fructose 6-phosphate + Ammonium | cytosol | 3.5.99.6 | WP_006905798.1 or WP_006906769.1 | -
Methylisocitrate lyase | Methylisocitrate ⇌ Pyruvate + Succinate | cytosol | 4.1.3.30 | - | -
Alcohol dehydrogenase (glycerol) | D-Glyceraldehyde + H+ + NADH ⇌ Glycerol + NAD+ | cytosol | 1.1.1.72 | WP_006905180.1 and WP_006906830.1 | -
Glycerol kinase | ATP + Glycerol → ADP + Glycerol 3-phosphate + H+ | cytosol | 2.7.1.30 | WP_006906633.1 | -
Glycerol-3-phosphate dehydrogenase (NADP) | Glycerol 3-phosphate + NADP+ ⇌ Dihydroxyacetone phosphate + H+ + NADPH | cytosol | 1.1.1.94 | WP_006906117.1 | -
L-fuculose 1-phosphate aldolase | L-Fuculose 1-phosphate ⇌ Dihydroxyacetone phosphate + L-Lactaldehyde | cytosol | 4.1.2.17 | WP_006905684.1 | -
Rhamnulose-1-phosphate aldolase | L-Rhamnulose 1-phosphate ⇌ Dihydroxyacetone phosphate + L-Lactaldehyde | cytosol | 4.1.2.19 | WP_006906010.1 | -
Tagatose-bisphosphate aldolase | D-Tagatose 1,6-biphosphate ⇌ Dihydroxyacetone phosphate + Glyceraldehyde 3-phosphate | cytosol | 4.1.2.40 | - | -
Alcohol dehydrogenase (butanol) | NAD+ + Butanol ⇌ Butanal + H+ + NADH | cytosol | 1.1.1, 1.1.1.- | - | -
Altronate hydrolase | D-Altronate → 2-Dehydro-3-deoxy-D-gluconate + H2O | cytosol | 4.2.1.7 | WP_006907129.1 | -
2-dehydro-3-deoxygluconokinase | 2-Dehydro-3-deoxy-D-gluconate + ATP → 2-Dehydro-3-deoxy-D-gluconate 6-phosphate + ADP + H+ | cytosol | 2.7.1.45 | WP_006905165.1 or WP_006906366.1 | -
L-fucose isomerase | D Arabinose ⇌ D-Ribulose | cytosol | 5.3.1.3 | WP_006905668.1 or WP_006906152.1 | -
L-arabinose isomerase | L-Arabinose ⇌ L-Ribulose | cytosol | 5.3.1.4 | - | -
L-ribulokinase (L-ribulose) | ATP + L-Ribulose → ADP + H+ + L-Ribulose 5-phosphate | cytosol | 2.7.1.16 | WP_006906687.1 or WP_006907149.1 | -
L-ribulose-phosphate 4-epimerase | L-Ribulose 5-phosphate ⇌ D-Xylulose 5-phosphate | cytosol | 5.1.3.4 | WP_006906686.1 | -
Deoxyribokinase | ATP + Deoxyribose → 2-Deoxy-D-ribose 5-phosphate + ADP + H+ | cytosol | 2.7.1.15 | WP_006905976.1 | -
Deoxyribose-phosphate aldolase | 2-Deoxy-D-ribose 5-phosphate → Acetaldehyde + Glyceraldehyde 3-phosphate | cytosol | 4.1.2.4 | - | -
Phosphopentomutase 2 (deoxyribose) | 2-Deoxy-D-ribose 1-phosphate ⇌ 2-Deoxy-D-ribose 5-phosphate | cytosol | 5.4.2.7 | - | -
L-fucose isomerase | L-Fucose ⇌ L-fuculose | cytosol | 5.3.1.3 | WP_006905668.1 | -
L-fuculokinase | ATP + L-fuculose → ADP + L-Fuculose 1-phosphate + H+ | cytosol | 2.7.1.51 | - | -
Beta-fructofuranosidase | H2O + Sucrose 6-phosphate → D-Fructose + D-Glucose 6-phosphate | cytosol | 3.2.1.26 | WP_006906285.1 or WP_006907090.1 | -
Hexokinase (D-fructose:ATP) | ATP + D-Fructose → ADP + D-Fructose 6-phosphate + H+ | cytosol | 2.7.1.4 | WP_006907091.1 | -
Phosphoglucomutase | D-Glucose 1-phosphate ⇌ D-Glucose 6-phosphate | cytosol | 5.4.2.5 | WP_006905402.1 or WP_045000245.1 | -
Fructose-1-phosphate kinase | ATP + D-Fructose 1-phosphate → ADP + D-Fructose 1,6-bisphosphate + H+ | cytosol | 2.7.1.56 | WP_006907253.1 | -
A-galactosidase (melibiose) | H2O + Melibiose → D-Galactose + D-Glucose | cytosol | 3.2.1.22 | WP_006905138.1 or WP_006905576.1 or WP_045000621.1 | -
Galactokinase | ATP + D-Galactose ⇌ ADP + Alpha-D-Galactose 1-phosphate + H+ | cytosol | 2.7.1.6 | WP_006906554.1 | -
UDPglucose--hexose-1-phosphate uridylyltransferase | Alpha-D-Galactose 1-phosphate + UDPglucose ⇌ D-Glucose 1-phosphate + UDPgalactose | cytosol | 2.7.7.12 | - | -
Maltodextrin phosphorylase (maltopentaose) | Maltopentaose + Phosphate ⇌ D-Glucose 1-phosphate + Maltotetraose | cytosol | 2.4.1.1 | WP_045000547.1 | -
Maltodextrin phosphorylase (maltohexaose) | Maltohexaose + Phosphate ⇌ D-Glucose 1-phosphate + Maltopentaose | cytosol | 2.4.1.1 | WP_045000547.1 | -
Maltodextrin phosphorylase (maltoheptaose) | Maltoheptaose + Phosphate ⇌ D-Glucose 1-phosphate + Maltohexaose | cytosol | 2.4.1.1 | WP_045000547.1 | -
Amylomaltase (maltohexaose) | Maltose + Maltohexaose → D-Glucose + Maltoheptaose | cytosol | 2.4.1.25 | WP_045000136.1 | -
Maltodextrin glucosidase (maltoheptaose) | H2O + Maltoheptaose → D-Glucose + Maltohexaose | cytosol | 3.2.1.20 | WP_006905138.1 or WP_045000621.1 or WP_045001166.1 | -
Maltodextrin glucosidase (maltohexaose) | H2O + Maltohexaose → D-Glucose + Maltopentaose | cytosol | 3.2.1.20 | WP_006905138.1 or WP_045000621.1 or WP_045001166.1 | -
Amylomaltase (maltopentaose) | Maltose + Maltopentaose → D-Glucose + Maltohexaose | cytosol | 2.4.1.25 | WP_045000136.1 | -
Maltodextrin glucosidase (maltopentaose) | H2O + Maltopentaose → D-Glucose + Maltotetraose | cytosol | 3.2.1.74 | WP_006905138.1 or WP_045000621.1 or WP_045001166.1 | -
Amylomaltase (maltotetraose) | Maltose + Maltotetraose → D-Glucose + Maltopentaose | cytosol | 2.4.1.25 | WP_045000136.1 | -
Maltodextrin glucosidase (maltotetraose) | H2O + Maltotetraose → D-Glucose + Maltotriose | cytosol | - | WP_006905138.1 or WP_006906758.1 or WP_045000621.1 or WP_045001166.1 | -
Amylomaltase (maltotriose) | Maltose + Maltotriose → D-Glucose + Maltotetraose | cytosol | 2.4.1.25 | WP_045000136.1 | -
Maltodextrin glucosidase (maltotriose) | H2O + Maltotriose → D-Glucose + Maltose | cytosol | 3.2.1.20 | WP_006905138.1 or WP_006906758.1 or WP_045000621.1 or WP_045001166.1 | -
UDPglucose 4-epimerase | UDPglucose ⇌ UDPgalactose | cytosol | 5.1.3.2 | WP_045000349.1 | -
Galactitol-1-phosphate dehydrogenase | Galactitol 1-phosphate + NAD+ ⇌ H+ + NADH + D-Tagatose 6-phosphate | cytosol | 1.1.1.251, 1.1.1. | WP_006907150.1 | -
Phosphofructokinase | ATP + D-Tagatose 6-phosphate → ADP + H+ + D-Tagatose 1,6-biphosphate | cytosol | 2.7.1.56 | WP_006906741.1 or WP_006907151.1 or WP_045000493.1 | -
Glucuronate isomerase (D-glucuronate) | D-Glucuronate ⇌ D-Fructuronate | cytosol | 5.3.1.12 | WP_006907126.1 | -
Mannonate oxidoreductase | D-Mannonate + NAD+ ⇌ D-Fructuronate + H+ + NADH | cytosol | 1.1.1.57 | WP_006906367.1 | -
Glucuronate isomerase (D-galacturonate) | D-Galacturonate ⇌ D-Tagaturonate | cytosol | 5.3.1.12 | WP_006907126.1 | -
Tagaturonate reductase | D-Altronate + NAD+ ⇌ H+ + NADH + D-Tagaturonate | cytosol | 1.1.1.58 | WP_006907127.1 | -
Hydroxypyruvate reductase (NADH) | H+ + Hydroxypyruvate + NADH → (R)-Glycerate + NAD+ | cytosol | 1.1.1.81 | WP_006906951.1 | -
B-galactosidase | H2O + Lactose → D-Galactose + D-Glucose | cytosol | 3.2.1.23 | WP_006905168.1 | -
Lyxose isomerase | L-Lyxose → L-Xylulose | cytosol | 5.3.1.- | WP_006906012.1 | -
L-xylulokinase | ATP + L-Xylulose → ADP + H+ + L-Xylulose 5-phosphate | cytosol | 2.7.1.53 | - | -
L-xylulose 5-phosphate 3-epimerase | L-Xylulose 5-phosphate → L-Ribulose 5-phosphate | cytosol | 5.1.3.22 | WP_006906686.1 | -
D-mannonate hydrolyase | D-Mannonate → 2-Dehydro-3-deoxy-D-gluconate + H2O | cytosol | 4.2.1.8 | WP_006906368.1 | -
2-Oxobutanoate formate lyase | 2-Oxobutanoate + CoA → Formate + Propanoyl-CoA | cytosol | 2.3.1.54 | (WP_006905687.1 and WP_006905688.1) or (WP_006907210.1 and WP_006907212.1) | -
2-methylcitrate synthase | H2O + Oxaloacetate + Propanoyl-CoA → 2-Methylcitrate + CoA + H+ | cytosol | 2.3.3.5 | WP_006905934.1 | -
Phosphate acetyltransferase | Phosphate + Propanoyl-CoA → CoA + Propanoyl phosphate | cytosol | 2.3.1.8 | WP_006906395.1 | -
Propionate kinase | ADP + Propanoyl phosphate ⇌ ATP + Propionate (n-C3:0) | cytosol | 2.7.2.15 | WP_006906089.1 | -
Acetate-CoA ligase (ADP-forming) | ATP + CoA + Propionate (n-C3:0) → ADP + Phosphate + Propanoyl-CoA | cytosol | 6.2.1.13 | - | -
Phosphoglycolate phosphatase | 2-Phosphoglycolate + H2O → Glycolate + Phosphate | cytosol | 3.1.3.18 | WP_006906201.1 or WP_006906882.1 | -
Phosphomannomutase | D-Mannose 1-phosphate ⇌ D-Mannose 6-phosphate | cytosol | 5.4.2.8 | WP_006907201.1 | -
Ribokinase | ATP + D-Ribose → ADP + H+ + Alpha-D-Ribose 5-phosphate | cytosol | 2.7.1.15 | WP_006905976.1 | -
L-rhamnose isomerase | L-Rhamnose ⇌ L-Rhamnulose | cytosol | 5.3.1.14 | WP_006906012.1 | -
Rhamnulokinase | ATP + L-Rhamnulose → ADP + H+ + L-Rhamnulose 1-phosphate | cytosol | 2.7.1.5 | WP_006906013.1 | -
Sucrose hydrolyzing enzyme | H2O + Sucrose → D-Fructose + D-Glucose | cytosol | 3.2.1.48 | WP_006906285.1 or WP_006907090.1 or WP_045001166.1 | -
L(+)-tartrate dehydratase | L-tartrate → H2O + Oxaloacetate | cytosol | 4.2.1.32 | WP_045000199.1 and WP_045000599.1 | -
Trehalose-6-phosphate hydrolase | H2O + Alpha,alpha'-Trehalose 6-phosphate → D-Glucose 6-phosphate + D-Glucose | cytosol | 3.2.1.93 | WP_045001166.1 | -
Xylose isomerase | D-Xylose ⇌ D-Xylulose | cytosol | 5.3.1.5 | - | -
Xylulokinase | ATP + D-Xylulose → ADP + H+ + D-Xylulose 5-phosphate | cytosol | 2.7.1.17 | WP_006907149.1 or WP_045001032.1 | -

Subsystem: Alternate Carbon Metabolism